Cardiolipin Biosynthesis CL(a-13:0/i-22:0/i-13:0/18:2(9Z,11Z)) (SMP0048603, PW049510)

Organism: Homo sapiens
Category: Disease

Reactions
1. NADH + Dihydroxyacetone phosphate + Hydrogen Ion => NAD + Glycerol 3-phosphate; enzyme: Glycerol-3-phosphate dehydrogenase [NAD(+)], cytoplasmic (GPD1)
2. Anteisotridecanoyl-CoA + Glycerol 3-phosphate => Coenzyme A + LPA(a-13:0/0:0); enzyme: Glycerol-3-phosphate acyltransferase 1, mitochondrial (GPAM)
3. LPA(a-13:0/0:0) + Isodocosanoyl-CoA => Coenzyme A + PA(a-13:0/i-22:0); enzyme: 1-acyl-sn-glycerol-3-phosphate acyltransferase epsilon (AGPAT5)
4. Cytidine triphosphate + PA(a-13:0/i-22:0) => CDP-DG(a-13:0/i-22:0) + Pyrophosphate; enzyme: Phosphatidate cytidylyltransferase 2 (CDS2); EC 2.7.7.41
5. CDP-DG(a-13:0/i-22:0) + Glycerol 3-phosphate => PGP(a-13:0/i-22:0) + Cytidine monophosphate; enzyme: CDP-diacylglycerol--glycerol-3-phosphate 3-phosphatidyltransferase, mitochondrial (PGS1); EC 2.7.8.5
6. PGP(a-13:0/i-22:0) + Water => PG(a-13:0/i-22:0) + Phosphate; enzyme: Phosphatidylglycerophosphatase and protein-tyrosine phosphatase 1 (PTPMT1)
7. PG(a-13:0/i-22:0) + CDP-DG(i-13:0/18:2(9Z,11Z)) => Cytidine monophosphate + CL(a-13:0/i-22:0/i-13:0/18:2(9Z,11Z)); enzyme: Cardiolipin synthase (CRLS1)

Linked pathways
Glycolysis via Dihydroxyacetone phosphate

Proteins
Phosphatidate cytidylyltransferase 2 (CDS2, O95674); Cardiolipin synthase (CRLS1, Q9UJA2); CDP-diacylglycerol--glycerol-3-phosphate 3-phosphatidyltransferase, mitochondrial (PGS1, Q32NB8); Glycerol-3-phosphate acyltransferase 1, mitochondrial (GPAM, Q9HCL2); Glycerol-3-phosphate dehydrogenase [NAD(+)], cytoplasmic (GPD1, P21695); Phosphatidylglycerophosphatase and protein-tyrosine phosphatase 1 (PTPMT1, Q8WUK0); 1-acyl-sn-glycerol-3-phosphate acyltransferase epsilon (AGPAT5, Q9NUQ2)

Metabolites
Anteisotridecanoyl-CoA; CDP-DG(a-13:0/i-22:0); CDP-DG(i-13:0/18:2(9Z,11Z)); CL(a-13:0/i-22:0/i-13:0/18:2(9Z,11Z)); Coenzyme A; Cytidine monophosphate; Cytidine triphosphate; Dihydroxyacetone phosphate; Glycerol 3-phosphate; Hydrogen Ion; Isodocosanoyl-CoA; LPA(a-13:0/0:0); NAD; NADH; PA(a-13:0/i-22:0); PG(a-13:0/i-22:0); PGP(a-13:0/i-22:0); Phosphate; Pyrophosphate; Water

Description
Cardiolipin (CL) is an important component of the inner mitochondrial membrane where it constitutes about 20% of the total lipid composition. It is essential for the optimal function of numerous enzymes that are involved in mitochondrial energy metabolism. (Wikipedia) Cardiolipin biosynthesis occurs mainly in the mitochondria, but there also exists an alternative synthesis route for CDP-diacylglycerol that takes place in the endoplasmic reticulum. This second route may supplement this pathway. All membrane-localized enzymes are coloured dark green in the image. First, dihydroxyacetone phosphate (or glycerone phosphate) from glycolysis is used by the cytosolic enzyme glycerol-3-phosphate dehydrogenase [NAD(+)] to synthesize sn-glycerol 3-phosphate. Second, the mitochondrial outer membrane enzyme glycerol-3-phosphate acyltransferase esterifies an acyl-group to the sn-1 position of sn-glycerol 3-phosphate to form 1-acyl-sn-glycerol 3-phosphate (lysophosphatidic acid or LPA). Third, the enzyme 1-acyl-sn-glycerol-3-phosphate acyltransferase converts LPA into phosphatidic acid (PA or 1,2-diacyl-sn-glycerol 3-phosphate) by esterifying an acyl-group to the sn-2 position of the glycerol backbone. PA is then transferred to the inner mitochondrial membrane to continue cardiolipin synthesis. Fourth, magnesium-dependent phosphatidate cytidylyltransferase catalyzes the conversion of PA into CDP-diacylglycerol. Fifth, CDP-diacylglycerol--glycerol-3-phosphate 3-phosphatidyltransferase synthesizes phosphatidylglycerophosphate (PGP). Sixth, phosphatidylglycerophosphatase and protein-tyrosine phosphatase dephosphorylates PGP to form phosphatidylglycerol (PG). Last, cardiolipin synthase catalyzes the synthesis of cardiolipin by transferring a phosphatidyl group from a second CDP-diacylglycerol to PG. It requires a divalent metal cation cofactor. Newly synthesized cardiolipins undergo remodeling, a process carried out by the enzyme tafazzin. A mutated tafazzin gene disrupts this post-synthetic remodeling and causes Barth syndrome (BTHS), an X-linked human disease (PMID: 16973164). BTHS patients seem to lack acyl specificity and consequently, many potential cardiolipin species can exist (PMID: 16226238).

References
PMID 16678169, PMID 21173190, PMID 22409430, PMID 18238778, PMID 16460752, PMID 24549054, PMID 7772607, PMID 14702039, PMID 17974005